Path2Models BMID000000140966: Limonene and pinene degradation
Organism: Chloroflexus aurantiacus (strain ATCC 29366 / DSM 635 / J-10-fl)
3 reactions and 2 genes.
The model assigns no subsystems; reactions are grouped by the KEGG pathway of their KEGG reaction, so a group may be only a fragment of its pathway. Arrows are two-way because the pipeline did not curate directions.

1. Aldehyde:NAD+ oxidoreductase, EC 1.2.1.3
   H2O + perillyl aldehyde + NAD(+) <=> 2 H(+) + NADH(2-) + perillate  (intracellular)
   Genes: Caur_1767
   KEGG R06366

2. trans-2-Methyl-5-isopropylhexa-2,5-dienoyl-CoA hydro-lyase, EC 4.2.1.17
   3-Hydroxy-2,6-dimethyl-5-methylene-heptanoyl-CoA <=> trans-2-Methyl-5-isopropylhexa-2,5-dienoyl-CoA + H2O  (intracellular)
   Genes: Caur_0101
   KEGG R06412

3. cis-2-Methyl-5-isopropylhexa-2,5-dienoyl-CoA hydro-lyase, EC 4.2.1.17
   3-Hydroxy-2,6-dimethyl-5-methylene-heptanoyl-CoA <=> cis-2-Methyl-5-isopropylhexa-2,5-dienoyl-CoA + H2O  (intracellular)
   Genes: Caur_0101
   KEGG R06411

Genes: Caur_1767, Caur_0101